Lipopolysaccharide biosynthesis in Helicobacter pylori GAM265BSii
Subsystem of AGORA2 Helicobacter pylori GAM265BSii, a genome-scale metabolic model of Helicobacter pylori GAM265BSii, version 2.01. It holds 31 reactions and 21 genes.
Reactions are grouped by the subsystem they have in other AGORA2 strains.

- D-Arabinose 5-phosphate + H2O + Phosphoenolpyruvate <-> 3-Deoxy-D-manno-octulosonate 8-phosphate + phosphate in the cytoplasm. 3-deoxy-D-manno-octulosonic-acid 8-phosphate synthease, reversible (EC 2.5.1.55), encoded by HMPREF1421_RS04255. MetaNetX MNXR3176.
- H2O + 3-Deoxy-D-manno-octulosonate 8-phosphate -> 3-Deoxy-D-manno-2-octulosonate + phosphate in the cytoplasm. 3-deoxy-manno-octulosonate-8-phosphatase (EC 3.1.3.45), encoded by HMPREF1421_RS04350. MetaNetX MNXR3175.
- CTP + 3-Deoxy-D-manno-2-octulosonate -> CMP-3-deoxy-D-manno-octulosonate + Diphosphate in the cytoplasm. 3-deoxy-manno-octulosonate cytidylyltransferase (EC 2.7.7.38), encoded by HMPREF1421_RS05390 or WP_001958023.1 or WP_001958700.1 or HMPREF1421_RS09855. MetaNetX MNXR69298.
- CMP-3-deoxy-D-manno-octulosonate + KDO-lipid IV(A) <-> CMP + H+ + KDO(2)-lipid IV(A) in the cytoplasm. 3-deoxy-D-manno-octulosonic acid transferase (EC 2.4.99.13), no gene assigned. MetaNetX MNXR3620.
- Dodecanoyl-ACP (n-C12:0ACP) + KDO(2)-lipid IV(A) -> acyl carrier protein + KDO(2)-lipid IV(A) with laurate in the cytoplasm. Endotoxin Synthesis (lauroyl transferase) (EC 2.3.1.-), encoded by WP_025452750.1 or HMPREF1421_RS05125. MetaNetX MNXR37169.
- KDO(2)-lipid IV(A) with laurate + Myristoyl-ACP (n-C14:0ACP) -> acyl carrier protein + KDO(2)-lipid (A) in the cytoplasm. Endotoxin Synthesis (myristoyl transferase) (EC 2.3.1.-), no gene assigned. MetaNetX MNXR26675.
- ADP-L-glycero-D-manno-heptose + KDO(2)-lipid (A) -> ADP + H+ + heptosyl-kdo2-lipidA in the cytoplasm. heptosyltransferase I (LPS core synthesis) (EC 2.4.1.-), encoded by WP_001957982.1 or HMPREF1421_RS05130. MetaNetX MNXR2941.
- ADP-L-glycero-D-manno-heptose + heptosyl-kdo2-lipidA -> ADP + H+ + heptosyl-heptosyl-kdo2-lipidA in the cytoplasm. heptosyltransferase II (LPS core synthesis) (EC 2.4.1.-), encoded by HMPREF1421_RS03230 or HMPREF1421_RS08660. MetaNetX MNXR2942.
- ATP + heptosyl-heptosyl-kdo2-lipidA -> ADP + H+ + phospho-heptosyl-heptosyl-kdo2-lipidA in the cytoplasm. LPS heptose kinase I (LPS core synthesis) (EC 2.7.1.166), no gene assigned. MetaNetX MNXR69227.
- ADP-L-glycero-D-manno-heptose + phospho-heptosyl-heptosyl-kdo2-lipidA -> ADP + H+ + heptosyl-phospho-heptosyl-heptosyl-kdo2-lipidA in the cytoplasm. heptosyltransferase III (LPS core synthesis) (EC 2.4.1.-), no gene assigned. MetaNetX MNXR83108.
- ATP + heptosyl-phospho-heptosyl-heptosyl-kdo2-lipidA -> ADP + H+ + phospho-heptosyl-phospho-heptosyl-heptosyl-kdo2-lipidA in the cytoplasm. LPS heptose kinase II (LPS core synthesis) (EC 2.7.1.167), no gene assigned. MetaNetX MNXR69228.
- CMP-3-deoxy-D-manno-octulosonate + phospho-heptosyl-phospho-heptosyl-heptosyl-kdo2-lipidA -> CMP + H+ + kdo-phospho-heptosyl-phospho-heptosyl-heptosyl-kdo2-lipidA in the cytoplasm. 3-deoxy-D-manno-octulosonic acid transferase III (LPS core biosynthesis) (EC 2.4.99.12), no gene assigned. MetaNetX MNXR69478.
- dTDP-L-rhamnose + kdo-phospho-heptosyl-phospho-heptosyl-heptosyl-kdo2-lipidA -> dTDP + H+ + inner core oligosaccharide lipid A (E coli) in the cytoplasm. rhamnosyltransferase I (LPS core biosynthesis) (EC 2.4.1.-), no gene assigned. MetaNetX MNXR94267.
- inner core oligosaccharide lipid A (E coli) + UDPglucose -> glucosyl-inner core oligosaccharide lipid A + H+ + UDP in the cytoplasm. glucosyltransferase I (LPS core synthesis) (EC 2.4.1.-), no gene assigned. MetaNetX MNXR94192.
- glucosyl-inner core oligosaccharide lipid A + UDPglucose -> galactosyl-glucosyl-inner core oligosaccharide lipid A + H+ + UDP in the cytoplasm. galactosyltransferase I (LPS core synthesis) (EC 2.4.1.-), no gene assigned. MetaNetX MNXR69104.
- galactosyl-glucosyl-inner core oligosaccharide lipid A + UDPglucose -> glucosyl-galactosyl-glucosyl-inner core oligosaccharide lipid A + H+ + UDP in the cytoplasm. glucosyltransferase II (LPS core synthesis) (EC 2.4.1.-), no gene assigned. MetaNetX MNXR69158.
- glucosyl-galactosyl-glucosyl-inner core oligosaccharide lipid A + UDPglucose -> glucosyl-glucosyl-galactosyl-glucosyl-inner core oligosaccharide lipid A + H+ + UDP in the cytoplasm. glucosyltransferase III (LPS core synthesis) (EC 2.4.1.-), no gene assigned. MetaNetX MNXR69159.
- ADP-L-glycero-D-manno-heptose + glucosyl-glucosyl-galactosyl-glucosyl-inner core oligosaccharide lipid A -> ADP + core oligosaccharide lipid A + H+ in the cytoplasm. heptosyltransferase IV (LPS core synthesis) (EC 2.4.1.56), no gene assigned. MetaNetX MNXR83109.
- CMP-3-deoxy-D-manno-octulosonate + 2,3,23-Tetrakis(beta-hydroxymyristoyl)-D-glucosaminyl-1,6-beta-D-glucosamine 1,4-bisphosphate -> CMP + H+ + KDO-lipid IV(A) in the cytoplasm. 3-deoxy-D-manno-octulosonic acid transferase (EC 2.4.99.12), no gene assigned. MetaNetX MNXR3619.
- D-Arabinose + Pyruvate -> 3-Deoxy-D-manno-2-octulosonate in the cytoplasm. 3-Deoxy-D-manno-octulosonate synthase (EC 4.1.2.23), no gene assigned. MetaNetX MNXR7083.
- Sedoheptulose 7-phosphate <-> D-Glycero-D-manno-heptose 7-phosphate in the cytoplasm. sedoheptulose 7-phosphate isomerase (reversible) (EC 5.3.1.-), no gene assigned. MetaNetX MNXR19002.
- ATP + D-Glycero-D-manno-heptose 7-phosphate -> ADP + D-Glycero-D-manno-heptose 1,7-bisphosphate + H+ in the cytoplasm. D-glycero-D-manno-heptose 7-phosphate kinase (EC 2.7.1.167, 2.7.7.70), no gene assigned. MetaNetX MNXR58824.
- D-Glycero-D-manno-heptose 1,7-bisphosphate + H2O -> D-Glycero-D-manno-heptose 1-phosphate + phosphate in the cytoplasm. D-glycero-D-manno-heptose 1,7-bisphosphate phosphatase (EC 3.1.3.82, 3.1.3.83), encoded by HMPREF1421_RS08455. MetaNetX MNXR2786.
- ATP + D-Glycero-D-manno-heptose 1-phosphate + H+ -> ADP-D-glycero-D-manno-heptose + Diphosphate in the cytoplasm. D-glycero-D-manno-hepose 1-phosphate adenyltransferase (EC 2.7.1.167, 2.7.7.70), no gene assigned. MetaNetX MNXR74523.
- ADP-D-glycero-D-manno-heptose -> ADP-L-glycero-D-manno-heptose in the cytoplasm. ADP-D-glycero-D-manno-heptose epimerase (EC 5.1.3.20), encoded by HMPREF1421_RS08460. MetaNetX MNXR74422.
- dTDP-4-dehydro-6-deoxy-L-mannose(2-) + H+ + NADPH <-> dTDP-L-rhamnose + NADP+ in the cytoplasm. dTDP-4-dehydrorhamnose reductase, reversible (EC 1.1.1.133), no gene assigned. MetaNetX MNXR69950.
- H2O + UDP-3-O-(3-hydroxytetradecanoyl)-N-acetylglucosamine -> Acetate + UDP-3-O-(3-hydroxytetradecanoyl)-D-glucosamine in the cytoplasm. UDP-3-O-acetylglucosamine deacetylase (EC 3.5.1.108), encoded by HMPREF1421_RS07040 or WP_001958272.1. MetaNetX MNXR56025.
- (R)-3-Hydroxytetradecanoyl-[acyl-carrier protein] + UDP-3-O-(3-hydroxytetradecanoyl)-D-glucosamine -> acyl carrier protein + H+ + UDP-2,3-bis(3-hydroxytetradecanoyl)glucosamine in the cytoplasm. UDP-3-O-(3-hydroxymyristoyl)glucosamine acyltransferase (EC 2.3.1.191), encoded by HMPREF1421_RS09755. MetaNetX MNXR38093.
- 2,3-Bis(3-hydroxytetradecanoyl)-beta-D-glucosaminyl 1-phosphate + UDP-2,3-bis(3-hydroxytetradecanoyl)glucosamine -> H+ + Lipid A Disaccharide + UDP in the cytoplasm. Lipid A disaccaride synthase (EC 2.4.1.182), encoded by HMPREF1421_RS08420 or WP_001958484.1. MetaNetX MNXR55674.
- ATP + Lipid A Disaccharide -> ADP + H+ + 2,3,23-Tetrakis(beta-hydroxymyristoyl)-D-glucosaminyl-1,6-beta-D-glucosamine 1,4-bisphosphate in the cytoplasm. Tetraacyldisaccharide 4kinase (EC 2.7.1.130), encoded by HMPREF1421_RS06730 or WP_001958224.1. MetaNetX MNXR5010.
- H2O + UDP-2,3-bis(3-hydroxytetradecanoyl)glucosamine -> 2 H+ + 2,3-Bis(3-hydroxytetradecanoyl)-beta-D-glucosaminyl 1-phosphate + UMP in the cytoplasm. UDP-sugar hydrolase (EC 3.6.1.45), no gene assigned. MetaNetX MNXR5314.